M13_S155.asm1 (Gibbons-Lab/2023_cdiff_venturelli): ATP-driven transport
Organism: an organism or community that the file does not name
13 reactions and 25 genes.
The model file names no subsystems; reactions are grouped by the subsystem or pathway that their identifiers have in BiGG, VMH, KEGG or MetaCyc, so a group may be only a fragment of its pathway.

1. L-arginine transport via ABC system, EC 3.6.3.21
   L-Arginine [extracellular space] + ATP [cytosol] + H2O [cytosol] => ADP [cytosol] + L-Arginine [cytosol] + H+ [cytosol] + Phosphate [cytosol]
   Genes: M13_S155_k141_143_97 or M13_S155_k141_50_121 or M13_S155_k141_50_122 or M13_S155_k141_7_48 or M13_S155_k141_7_49 or M13_S155_k141_7_72 or (M13_S155_k141_50_123 and M13_S155_k141_50_234)
   Rhea 29879, 29880; MetaNetX MNXR95952

2. L-asparagine transport via ABC system
   L-Asparagine [extracellular space] + ATP [cytosol] + H2O [cytosol] => ADP [cytosol] + L-Asparagine [cytosol] + H+ [cytosol] + Phosphate [cytosol]
   Genes: M13_S155_k141_143_97 or M13_S155_k141_50_121 or M13_S155_k141_50_122 or M13_S155_k141_7_48 or M13_S155_k141_7_49
   MetaNetX MNXR96065

3. Glycine transport via ABC system
   ATP [cytosol] + Glycine [extracellular space] + H2O [cytosol] => ADP [cytosol] + Glycine [cytosol] + H+ [cytosol] + Phosphate [cytosol]
   Genes: M13_S155_k141_143_97 or M13_S155_k141_50_121 or M13_S155_k141_50_122 or M13_S155_k141_7_48 or M13_S155_k141_7_49
   MetaNetX MNXR100367

4. L-lysine transport via ABC system, EC 3.6.3.21
   ATP [cytosol] + H2O [cytosol] + L-Lysine [extracellular space] => ADP [cytosol] + H+ [cytosol] + L-Lysine [cytosol] + Phosphate [cytosol]
   Genes: M13_S155_k141_143_97 or M13_S155_k141_50_121 or M13_S155_k141_50_122 or M13_S155_k141_7_48 or M13_S155_k141_7_49
   Rhea 29887, 29888; MetaNetX MNXR101265

5. NAabc
   ATP [cytosol] + H2O [cytosol] + Sodium [extracellular space] => ADP [cytosol] + H+ [cytosol] + Sodium [cytosol] + Phosphate [cytosol]
   Genes: M13_S155_k141_119_1 or M13_S155_k141_119_2 or M13_S155_k141_67_15 or M13_S155_k141_7_181

6. NO3abc
   ATP [cytosol] + H2O [cytosol] + Nitrate [extracellular space] => ADP [cytosol] + H+ [cytosol] + Nitrate [cytosol] + Phosphate [cytosol]
   Genes: M13_S155_k141_134_197 or M13_S155_k141_134_201 or (M13_S155_k141_103_105 and M13_S155_k141_103_106 and M13_S155_k141_103_107) or (M13_S155_k141_103_185 and M13_S155_k141_43_127 and M13_S155_k141_43_128) or (M13_S155_k141_118_34 and M13_S155_k141_118_35 and M13_S155_k141_118_36)

7. PHEabc
   ATP [cytosol] + H2O [cytosol] + L-Phenylalanine [extracellular space] => ADP [cytosol] + H+ [cytosol] + L-Phenylalanine [cytosol] + Phosphate [cytosol]
   Genes: M13_S155_k141_143_97 or M13_S155_k141_50_121 or M13_S155_k141_50_122 or M13_S155_k141_7_48 or M13_S155_k141_7_49

8. PPATabc
   ATP [cytosol] + H2O [cytosol] + Phosphonate [extracellular space] => ADP [cytosol] + H+ [cytosol] + Phosphate [cytosol] + Phosphonate [cytosol]
   Genes: M13_S155_k141_71_119 or M13_S155_k141_71_120

9. L-serine transport via ABC system
   ATP [cytosol] + H2O [cytosol] + L-Serine [extracellular space] => ADP [cytosol] + H+ [cytosol] + Phosphate [cytosol] + L-Serine [cytosol]
   Genes: M13_S155_k141_143_97 or M13_S155_k141_50_121 or M13_S155_k141_50_122 or M13_S155_k141_7_48 or M13_S155_k141_7_49
   MetaNetX MNXR104351

10. TAGabc
   ATP [cytosol] + H2O [cytosol] + D-Tagaturonate [extracellular space] => ADP [cytosol] + 2 H+ [cytosol] + Phosphate [cytosol] + D-Tagaturonate [cytosol]

11. L-threonine transport via ABC system
   ATP [cytosol] + H2O [cytosol] + L-Threonine [extracellular space] => ADP [cytosol] + H+ [cytosol] + Phosphate [cytosol] + L-Threonine [cytosol]
   Genes: M13_S155_k141_143_97 or M13_S155_k141_50_121 or M13_S155_k141_50_122 or M13_S155_k141_7_48 or M13_S155_k141_7_49
   MetaNetX MNXR104849

12. TRPabc
   ATP [cytosol] + H2O [cytosol] + L-Tryptophan [extracellular space] => ADP [cytosol] + H+ [cytosol] + Phosphate [cytosol] + L-Tryptophan [cytosol]
   Genes: M13_S155_k141_143_97 or M13_S155_k141_50_121 or M13_S155_k141_50_122 or M13_S155_k141_7_48 or M13_S155_k141_7_49

13. TYRabc
   ATP [cytosol] + H2O [cytosol] + L-Tyrosine [extracellular space] => ADP [cytosol] + H+ [cytosol] + Phosphate [cytosol] + L-Tyrosine [cytosol]
   Genes: M13_S155_k141_143_97 or M13_S155_k141_50_121 or M13_S155_k141_50_122 or M13_S155_k141_7_48 or M13_S155_k141_7_49

Genes: M13_S155_k141_143_97, M13_S155_k141_50_121, M13_S155_k141_50_122, M13_S155_k141_7_48, M13_S155_k141_7_49, M13_S155_k141_7_72, M13_S155_k141_50_123, M13_S155_k141_50_234, M13_S155_k141_119_1, M13_S155_k141_119_2, M13_S155_k141_67_15, M13_S155_k141_7_181, M13_S155_k141_134_197, M13_S155_k141_134_201, M13_S155_k141_103_105, M13_S155_k141_103_106, M13_S155_k141_103_107, M13_S155_k141_103_185, M13_S155_k141_43_127, M13_S155_k141_43_128, M13_S155_k141_118_34, M13_S155_k141_118_35, M13_S155_k141_118_36, M13_S155_k141_71_119, M13_S155_k141_71_120